Glycine and Serine Metabolism in Pseudomonas putida KT2440
Subsystem of iJNP4SB_ME_simplified (SBGlab/PET2PHA), a genome-scale metabolic model of Pseudomonas putida KT2440. It holds 6 reactions and 11 genes.
The model file names no subsystems; reactions are grouped by the subsystem or pathway that their identifiers have in BiGG, VMH, KEGG or MetaCyc, so a group may be only a fragment of its pathway.

1. phosphoglycerate dehydrogenase, EC 1.1.1.95
   NAD+ + 3 Phospho D glycerate => H + Nicotinamide adenine dinucleotide reduced + 3_Phosphohydroxypyruvate  (cytosol)
   Genes: PP_5155

2. phosphoserine transaminase, EC 2.6.1.52
   L_Glutamate + 3_Phosphohydroxypyruvate => 2_Oxoglutarate + O Phospho L serine  (cytosol)
   Genes: PP_1768

3. phosphoserine phosphatase L serine, EC 3.1.3.3
   H2O + O Phospho L serine => Phosphate + L_Serine  (cytosol)
   Genes: PP_4909

4. L serine dehydrogenase, EC 1.1.1.276
   NADP+ + L_Serine <=> H + Nicotinamide adenine dinucleotide phosphate reduced + 2 Aminomalonate semialdehyde  (cytosol)
   Genes: PP_4862

5. L serine deaminase, EC 4.3.1.15, 4.3.1.17, 4.3.1.19
   L_Serine => Ammonium + Pyruvate  (cytosol)
   Genes: PP_3144 or PP_0297 or PP_0987

6. sarcosine oxidase, EC 1.5.3.1
   H2O + O2 + Sarcosine => Hydrogen_peroxide + Formaldehyde + Glycine  (cytosol)
   Genes: PP_0323 and PP_0324 and PP_0325 and PP_0326